Degradation of aromatic compounds - Lactobacillus acidophilus NCFM
KEGG pathway lac01220
Organism: Lactobacillus acidophilus NCFM (Prokaryotes > Bacteria > Bacilli > Lactobacillus)
Derived from the reference map by orthology, which does not show that the pathway is active here.
Class: Pathway map

## Reactions
* 2-Hydroxymuconate <=> gamma-Oxalocrotonate (R03966, EC 5.3.2.6). Catalysed by 4-oxalocrotonate tautomerase: xlyH (LBA1342).
* Acetaldehyde => Acetyl-CoA. Acetaldehyde + CoA + NAD+ <=> Acetyl-CoA + NADH + H+ (R00228, EC 1.2.1.10). Catalysed by acetaldehyde dehydrogenase / alcohol dehydrogenase: adhE (LBA0461).
* 2-Hydroxy-5-methyl-cis,cis-muconate <=> 2-Oxo-5-methyl-cis-muconate (R05389, EC 5.3.2.6). Catalysed by 4-oxalocrotonate tautomerase: xlyH.
* 2-Carboxy-2,5-dihydro-5-oxofuran-2-acetate => 2-Oxo-2,3-dihydrofuran-5-acetate. 2-Carboxy-2,5-dihydro-5-oxofuran-2-acetate <=> 2-Oxo-2,3-dihydrofuran-5-acetate + CO2 (R03470, EC 4.1.1.44). Catalysed by 4-carboxymuconolactone decarboxylase: LBA0464.
* 1-Hydroxymethylnaphthalene => 1-Naphthaldehyde. 1-Hydroxymethylnaphthalene + NAD+ <=> 1-Naphthaldehyde + NADH + H+ (R06917, EC 1.1.1.1). Catalysed by acetaldehyde dehydrogenase / alcohol dehydrogenase: adhE.
* (2-Naphthyl)methanol => 2-Naphthaldehyde. (2-Naphthyl)methanol + NAD+ <=> 2-Naphthaldehyde + NADH + H+ (R06927, EC 1.1.1.1). Catalysed by acetaldehyde dehydrogenase / alcohol dehydrogenase: adhE.
